Organism: Saccharomyces cerevisiae
Category: Metabolite Pathway / Metabolic

Summary:
The biosynthesis of cardiolipin (CL) begins in the endoplasmic reticulum. Glycerone phosphate interacts with an NADPH resulting in the release of NADP and glycerol 3-phosphate. Glycerol 3-phosphate reacts with glycerol-3-phosphate O-acyltransferase resulting in the release of 1-acyl-sn-glycerol 3-phosphate (lysophosphatidic acid or LysoPA). The resulting compound reacts with an acyl-CoA via lysophosphatidate acyltransferase, resulting in the release of a phosphatidic acid (PA or 1,2-diacyl-sn-glycerol 3-phosphate). Phosphatidic acid is transported to the mitochondrial outer membrane. Once in, it gets transported into the mitochondrial inner membrane. The phosphatidic acid reacts with cytidine triphosphate through a phosphatidate cytidyltransferase resulting in the release of a CDP-diacylglycerol (CDP-DG). The resulting compound reacts with a glycerol 3-phosphate through a CDP-diacylglycerol-glycerol-3-phosphate 3-phosphatidyltransferase resulting in the release of cytidine monophosphate and phosphatidylglycerophosphate (PGP). PGP reacts with phosphatidylglycerophosphatase GEP4 resulting in the release of phosphatidylglycerol (PG). PG reacts with a CDP-DG through a cardiolipin synthase resulting in the release of CL and cytidine monophosphate. Cardiolipin remodelling begins with the removal of an acyl chain to form 1-monolysocardiolipin (1-MLCL) via the lipase Cld1p. This is followed by the enzyme Taz1p transferring an acyl chain from a phospholipid (e.g. phosphatidylcholine) to reform cardiolipin.

Reactions:
1. Hydrogen Ion + Glycerone phosphate + NADPH => NADP + Glycerol 3-phosphate
2. (2E)-Hexadecenoyl-CoA + Glycerol 3-phosphate => Coenzyme A + 1-palmitoylglycerol 3-phosphate; catalyst: Glycerol-3-phosphate O-acyltransferase (GPT2, SCT1)
3. Palmityl-CoA + 1-palmitoylglycerol 3-phosphate => Coenzyme A + PA(12:0/16:0); catalyst: oleoyl-CoA: lysophosphatidate acyltransferase (LOA1, ALE1, TGL4, SLC1, TGL5)
4. Transport: PA(12:0/16:0) [Mitochondrial Outer Membrane] => PA(12:0/16:0) [Inner Membrane]; transporter: Ups1/Mdm35p heterodimer (UPS1, MDM35)
5. Transport: PA(12:0/16:0) [Endoplasmic Reticulum] => PA(12:0/16:0) [Mitochondrial Outer Membrane]; transporter: ERMES COMPLEX (MMM1, MDM12, MDM10, MDM34)
6. PA(12:0/16:0) + Cytidine triphosphate + Hydrogen Ion => CDP-DG(12:0/16:0) + Pyrophosphate; catalyst: Phosphatidate cytidylyltransferase (CDS1, TAM41); EC 2.7.7.41
7. CDP-DG(12:0/16:0) + Glycerol 3-phosphate => Cytidine monophosphate + PGP(16:0/16:0) + Hydrogen Ion; catalyst: CDP-diacylglycerol--glycerol-3-phosphate 3-phosphatidyltransferase (PGS1); EC 2.7.8.5
8. Water + PGP(16:0/16:0) => PG(16:0/16:0) + Phosphate; catalyst: Phosphatidylglycerophosphatase GEP4, mitochondrial (GEP4); EC 3.1.3.27
9. PG(16:0/16:0) + CDP-DG(18:0/24:1(11Z)) => Cytidine monophosphate + Hydrogen Ion + CL(12:0/16:0/18:0/24:1(11Z)); catalyst: Cardiolipin synthase (CMP-forming) (CRD1); EC 2.7.8.41
10. CL(12:0/16:0/18:0/24:1(11Z)) => CL(12:0/16:0/18:0/24:1(11Z)) (the change is not specified)
11. CL(12:0/16:0/18:0/24:1(11Z)) => 1-MLCL(0:0/12:0/16:0/18:0); catalyst: lipase Cldp1 (CENPK1137D_3078)
12. 1-MLCL(0:0/12:0/16:0/18:0) => 2-MLCL(12:0/16:0/18:0/0:0)
13. 2-MLCL(12:0/16:0/18:0/0:0) => 2-MLCL(12:0/16:0/18:0/0:0) (the change is not specified)
14. 2-MLCL(12:0/16:0/18:0/0:0) => CL(12:0/16:0/18:0/24:1(11Z)); catalyst: transacylase Taz1p (CENPK1137D_1833)

Proteins:
Glycerol-3-phosphate O-acyltransferase 2 (GPT2, P36148); Glycerol-3-phosphate O-acyltransferase 1 (SCT1, P32784); acyl-CoA:lyso-phospholipid acyltransferase (ALE1, Q08548); Probable 1-acyl-sn-glycerol-3-phosphate acyltransferase (SLC1, P33333); Lipase 4 (TGL4, P36165); Lysophosphatidic acid:oleoyl-CoA acyltransferase 1 (LOA1, Q06508); Lipase 5 (TGL5, Q12043); CDP-diacylglycerol--glycerol-3-phosphate 3-phosphatidyltransferase (PGS1, P25578); Phosphatidate cytidylyltransferase, mitochondrial (TAM41, P53230); Phosphatidylglycerophosphatase GEP4, mitochondrial (GEP4, P38812); Protein UPS1, mitochondrial (UPS1, Q05776); Mitochondrial distribution and morphology protein 34 (MDM34, P53083); Phosphatidate cytidylyltransferase (CDS1, P38221); Mitochondrial distribution and morphology protein 35 (MDM35, O60200); Maintenance of mitochondrial morphology protein 1 (MMM1, P41800); Mitochondrial distribution and morphology protein 10 (MDM10, P18409); Mitochondrial distribution and morphology protein 12 (MDM12, Q92328); Cardiolipin synthase (CMP-forming) (CRD1, Q07560); lipase Cldp1 (CENPK1137D_3078, N1P9W4); transacylase Taz1p (CENPK1137D_1833, N1NWI7)

Metabolites:
(2E)-Hexadecenoyl-CoA; 1-MLCL(0:0/12:0/16:0/18:0); 1-palmitoylglycerol 3-phosphate; 2-MLCL(12:0/16:0/18:0/0:0); CDP-DG(12:0/16:0); CDP-DG(18:0/24:1(11Z)); CL(12:0/16:0/18:0/24:1(11Z)); Coenzyme A; Cytidine monophosphate; Cytidine triphosphate; Glycerol 3-phosphate; Glycerone phosphate; Hydrogen Ion; NADP; NADPH; PA(12:0/16:0); PG(16:0/16:0); PGP(16:0/16:0); Palmityl-CoA; Phosphate; Pyrophosphate; Water

References:
PMID 8196651, PMID 7961476, PMID 15210723, PMID 7476212, PMID 8789261, PMID 9169874, PMID 11544256, PMID 8196765, PMID 24374639, PMID 7608137, PMID 1332308, PMID 8972579, PMID 8203164

Pathway: Cardiolipin Biosynthesis CL(12:0/16:0/18:0/24:1(11Z)) (SMP0006425, PW007223)